AGORA 1.03 Fusobacterium nucleatum subsp. animalis D11: Methionine and cysteine metabolism
Organism: Fusobacterium nucleatum subsp. animalis D11
9 reactions and 7 genes.

- S-Adenosyl-L-homocysteine + H2O <-> Adenine + S-Ribosyl-L-homocysteine in the cytosol. S-adenosylhomocysteine nucleosidase reversible (EC 3.2.2.9), encoded by 556264.3.peg.778.
- S-Ribosyl-L-homocysteine -> 4,5-dihydroxy-2,3-pentanedione + L-homocysteine in the cytosol. S-ribosylhomocysteine cleavage enzyme (EC 4.4.1.21), encoded by 556264.3.peg.226.
- 5-Methyltetrahydrofolate + L-homocysteine -> H+ + L-methionine + 5,6,7,8-Tetrahydrofolate in the cytosol. Methionine Synthase (EC 2.1.1.13), encoded by 556264.3.peg.614.
- ATP + H2O + L-methionine -> S-Adenosyl-L-methionine + phosphate + Diphosphate in the cytosol. Methionine Adenosyltransferase (EC 2.5.1.6), encoded by 556264.3.peg.1713.
- Acetyl-CoA + L-serine -> O-Acetyl-L-serine + CoA in the cytosol. Serine acetyltransferase (EC 2.3.1.30), no gene assigned.
- O-Acetyl-L-serine + Hydrogen sulfide -> acetate + L-cysteine + H+ in the cytosol. cysteine synthase (EC 2.5.1.47, 2.5.1.65), encoded by 556264.3.peg.1519 or 556264.3.peg.219.
- O-Acetyl-L-serine + Reduced thioredoxin + thiosulfate(2-) <-> acetate + L-cysteine + H+ + Sulfite + Oxidized thioredoxin in the cytosol. cysteine synthase (Thiosulfate), encoded by 556264.3.peg.1519 or 556264.3.peg.219.
- L-cysteine + H2O -> Hydrogen sulfide + Ammonium + pyruvate in the cytosol. Cysteine Desulfhydrase (EC 4.4.1.1, 4.4.1.28, 4.4.1.8), no gene assigned.
- L-serine -> Ammonium + pyruvate in the cytosol. L-Serine Ammonia-Lyase Ec:4.3.1.17, encoded by 556264.3.peg.168.

Genes: 556264.3.peg.778, 556264.3.peg.1519, 556264.3.peg.219, 556264.3.peg.1713, 556264.3.peg.614, 556264.3.peg.226, 556264.3.peg.168